Pyrimidine synthesis in Bacteroides nov ERR2221137
Subsystem of AGORA2 Bacteroides nov ERR2221137, a genome-scale metabolic model of Bacteroides nov ERR2221137, version 2.01. It holds 12 reactions and 18 genes.

reaction | equation | compartment | EC | gene rule | PMID
Carbamoyl-Phosphate Synthase (Glutamine-Hydrolysing) | 2 ATP + L-glutamine + Water + Bicarbonate -> 2 ADP + Carbamoyl phosphate + L-glutamate + 2 proton + hydrogenphosphate | cytosol | 6.3.5.5 | ERR2221137.contigs.RAST.CDS.1670 and (ERR2221137.contigs.RAST.CDS.1669 or ERR2221137.contigs.RAST.CDS.698) | -
aspartate carbamoyltransferase | L-aspartate + Carbamoyl phosphate -> N-Carbamoyl-L-aspartate + proton + hydrogenphosphate | cytosol | 2.1.3.2 | ERR2221137.contigs.RAST.CDS.1796 or ERR2221137.contigs.RAST.CDS.1795 | -
Dihydroorotase | (S)-dihydroorotate + Water <-> N-Carbamoyl-L-aspartate + proton | cytosol | 3.5.2.3 | ERR2221137.contigs.RAST.CDS.3241 | -
CTP Synthase (Glutamine) | ATP + L-glutamine + Water + UTP -> ADP + CTP + L-glutamate + 2 proton + hydrogenphosphate | cytosol | 6.3.4.2 | ERR2221137.contigs.RAST.CDS.961 | -
dihydoorotic acid dehydrogenase (quinone8) | (S)-dihydroorotate + Ubiquinone-8 -> Orotate + Ubiquinol-8 | cytosol | 1.3.5.2 | ERR2221137.contigs.RAST.CDS.3722 and ERR2221137.contigs.RAST.CDS.3721 | -
Orotidine-5-phosphate pyrophosphate phosphoribosyltransferase | Orotate + 5-Phospho-alpha-D-ribose 1-diphosphate -> Orotidine 5-phosphate + Diphosphate | cytosol | 2.4.2.10 | ERR2221137.contigs.RAST.CDS.615 | -
Orotidine-5-Phosphate Decarboxylase | proton + Orotidine 5-phosphate -> Carbon dioxide + UMP | cytosol | 4.1.1.23 | ERR2221137.contigs.RAST.CDS.1284 | -
dihydroorotic acid (menaquinone-8) | (S)-dihydroorotate + Menaquinone 8 -> Menaquinol 8 + Orotate | cytosol | 1.3.5.2 | ERR2221137.contigs.RAST.CDS.3722 and ERR2221137.contigs.RAST.CDS.3721 | -
Uridine Kinase (ATP:Uridine) | ATP + Uridine -> ADP + proton + UMP | cytosol | 2.7.1.213, 2.7.1.48 | ERR2221137.contigs.RAST.CDS.334 or ERR2221137.contigs.RAST.CDS.3214 | -
uridine kinase (GTP:Uridine) | GTP + Uridine -> GDP + proton + UMP | cytosol | 2.7.1.48 | ERR2221137.contigs.RAST.CDS.3214 or ERR2221137.contigs.RAST.CDS.334 | -
uridine kinase (ITP:Uridine) | ITP(3-) + Uridine -> proton + IDP(3-) + UMP | cytosol | 2.7.1.48 | ERR2221137.contigs.RAST.CDS.334 or ERR2221137.contigs.RAST.CDS.3214 | -
yUMP synthetase | alpha-D-Ribose 5-phosphate + uracil <-> Water + Pseudouridine 5-phosphate | cytosol | 4.2.1.70 | (ERR2221137.contigs.RAST.CDS.250 and ERR2221137.contigs.RAST.CDS.2073) or (ERR2221137.contigs.RAST.CDS.3777 and ERR2221137.contigs.RAST.CDS.638 and unknown genes and ERR2221137.contigs.RAST.CDS.2755) | -

Genes: ERR2221137.contigs.RAST.CDS.1796, ERR2221137.contigs.RAST.CDS.1795, ERR2221137.contigs.RAST.CDS.1670, ERR2221137.contigs.RAST.CDS.1669, ERR2221137.contigs.RAST.CDS.698, ERR2221137.contigs.RAST.CDS.961, ERR2221137.contigs.RAST.CDS.3722, ERR2221137.contigs.RAST.CDS.3721, ERR2221137.contigs.RAST.CDS.3241, ERR2221137.contigs.RAST.CDS.1284, ERR2221137.contigs.RAST.CDS.615, ERR2221137.contigs.RAST.CDS.334, ERR2221137.contigs.RAST.CDS.3214, ERR2221137.contigs.RAST.CDS.250, ERR2221137.contigs.RAST.CDS.2073, ERR2221137.contigs.RAST.CDS.3777, ERR2221137.contigs.RAST.CDS.638, ERR2221137.contigs.RAST.CDS.2755